Organism: Saccharomyces cerevisiae S288C
Source: YMDB

Reactions of these enzymes among the pathway's metabolites:
1. PA(14:0/18:0) + Hydrogen Ion + Cytidine triphosphate => Pyrophosphate + CDP-DG(14:0/18:0); enzyme: Phosphatidate cytidylyltransferase (CDS1), Phosphatidate cytidylyltransferase, mitochondrial (TAM41)
2. CDP-DG(14:0/18:0) + Glycerol 3-phosphate => PGP(14:0/18:0) + Hydrogen Ion + Cytidine monophosphate; enzyme: CDP-diacylglycerol--glycerol-3-phosphate 3-phosphatidyltransferase (PGS1)
3. PGP(14:0/18:0) + Water => Phosphate + PG(14:0/18:0); enzyme: Phosphatidylglycerophosphatase GEP4, mitochondrial (GEP4)
4. PG(14:0/18:0) + CDP-DG(18:0/22:0) => Cytidine monophosphate + Hydrogen Ion + CL(14:0/18:0/18:0/22:0); enzyme: Cardiolipin synthase (CRD1)
5. CL(14:0/18:0/18:0/22:0) => 1-MLCL(0:0/14:0/18:0/18:0); enzyme: Cld1p (N1P9W4)
6. 2-MLCL(14:0/18:0/18:0/0:0) => CL(14:0/18:0/18:0/22:0); enzyme: Taz1p (N1NWI7)

Proteins:
Probable 1-acyl-sn-glycerol-3-phosphate acyltransferase (SLC1, YDL052C, P33333); Glycerol-3-phosphate O-acyltransferase 1 (GPT1, YBL011W, P32784); Glycerol-3-phosphate O-acyltransferase 2 (GPT2, YKR067W, P36148); Lysophospholipid acyltransferase (ALE1, YOR175C, Q08548); CDP-diacylglycerol--glycerol-3-phosphate 3-phosphatidyltransferase (PGS1, YCL004W, P25578); Phosphatidate cytidylyltransferase (CDS1, YBR029C, P38221); Cardiolipin synthase (CRD1, YDL142C, Q07560); Lipase 5 (TGL5, YOR081C, Q12043); Lipase 4 (TGL4, YKR089C, P36165); Phosphatidylglycerophosphatase GEP4, mitochondrial (GEP4, YHR100C, P38812); Taz1p (N1NWI7); Cld1p (N1P9W4); Mitochondrial distribution and morphology protein 35 (MDM35, YKL053C-A, O60200); Mitochondrial distribution and morphology protein 10 (MDM10, YAL010C, P18409); Maintenance of mitochondrial morphology protein 1 (MMM1, YLL006W, P41800); Mitochondrial distribution and morphology protein 34 (MDM34, YGL219C, P53083); Phosphatidate cytidylyltransferase, mitochondrial (TAM41, YGR046W, P53230); Protein UPS1, mitochondrial (UPS1, YLR193C, Q05776); Lysophosphatidic acid:oleoyl-CoA acyltransferase 1 (LOA1, YPR139C, Q06508); Mitochondrial distribution and morphology protein 12 (MDM12, YOL009C, Q92328)

Metabolites:
Coenzyme A; Glycerol 3-phosphate; Pyrophosphate; LPA(16:0/0:0); Cytidine triphosphate; Palmityl-CoA; Dihydroxyacetone phosphate; Cytidine monophosphate; NADPH; NADP; hexadec-2-enoyl-CoA; palmitoyl-CoA; hydron; water; phosphate; PA(16:0/16:1(9Z)); CL(14:0/18:0/18:0/22:0); 1-MLCL(0:0/14:0/18:0/18:0); 2-MLCL(14:0/18:0/18:0/0:0); CDP-DG(14:0/18:0); CDP-DG(18:0/22:0); PA(14:0/18:0); PGP(14:0/18:0); PG(14:0/18:0); Glycerone phosphate

Pathway: Cardiolipin Biosynthesis CL(14:0/18:0/18:0/22:0) (PW009237)